Cardiolipin Biosynthesis CL(i-13:0/i-14:0/i-20:0/i-13:0) (SMP0057798, PW058723)

Organism: Homo sapiens
Category: Disease

Description
Cardiolipin (CL) is an important component of the inner mitochondrial membrane where it constitutes about 20% of the total lipid composition. It is essential for the optimal function of numerous enzymes that are involved in mitochondrial energy metabolism. (Wikipedia) Cardiolipin biosynthesis occurs mainly in the mitochondria, but there also exists an alternative synthesis route for CDP-diacylglycerol that takes place in the endoplasmic reticulum. This second route may supplement this pathway. All membrane-localized enzymes are coloured dark green in the image. First, dihydroxyacetone phosphate (or glycerone phosphate) from glycolysis is used by the cytosolic enzyme glycerol-3-phosphate dehydrogenase [NAD(+)] to synthesize sn-glycerol 3-phosphate. Second, the mitochondrial outer membrane enzyme glycerol-3-phosphate acyltransferase esterifies an acyl-group to the sn-1 position of sn-glycerol 3-phosphate to form 1-acyl-sn-glycerol 3-phosphate (lysophosphatidic acid or LPA). Third, the enzyme 1-acyl-sn-glycerol-3-phosphate acyltransferase converts LPA into phosphatidic acid (PA or 1,2-diacyl-sn-glycerol 3-phosphate) by esterifying an acyl-group to the sn-2 position of the glycerol backbone. PA is then transferred to the inner mitochondrial membrane to continue cardiolipin synthesis. Fourth, magnesium-dependent phosphatidate cytidylyltransferase catalyzes the conversion of PA into CDP-diacylglycerol. Fifth, CDP-diacylglycerol--glycerol-3-phosphate 3-phosphatidyltransferase synthesizes phosphatidylglycerophosphate (PGP). Sixth, phosphatidylglycerophosphatase and protein-tyrosine phosphatase dephosphorylates PGP to form phosphatidylglycerol (PG). Last, cardiolipin synthase catalyzes the synthesis of cardiolipin by transferring a phosphatidyl group from a second CDP-diacylglycerol to PG. It requires a divalent metal cation cofactor. Newly synthesized cardiolipins undergo remodeling, a process carried out by the enzyme tafazzin. A mutated tafazzin gene disrupts this post-synthetic remodeling and causes Barth syndrome (BTHS), an X-linked human disease (PMID: 16973164). BTHS patients seem to lack acyl specificity and consequently, many potential cardiolipin species can exist (PMID: 16226238).

Proteins
Phosphatidate cytidylyltransferase 2 (CDS2, O95674); Cardiolipin synthase (CRLS1, Q9UJA2); CDP-diacylglycerol--glycerol-3-phosphate 3-phosphatidyltransferase, mitochondrial (PGS1, Q32NB8); Glycerol-3-phosphate acyltransferase 1, mitochondrial (GPAM, Q9HCL2); Glycerol-3-phosphate dehydrogenase [NAD(+)], cytoplasmic (GPD1, P21695); Phosphatidylglycerophosphatase and protein-tyrosine phosphatase 1 (PTPMT1, Q8WUK0); 1-acyl-sn-glycerol-3-phosphate acyltransferase epsilon (AGPAT5, Q9NUQ2)

Metabolites
CDP-DG(i-13:0/i-14:0); CDP-DG(i-20:0/i-13:0); CL(i-13:0/i-14:0/i-20:0/i-13:0); Coenzyme A; Cytidine monophosphate; Cytidine triphosphate; Dihydroxyacetone phosphate; Glycerol 3-phosphate; Hydrogen Ion; Isotetradecanoyl-CoA; Isotridecanoyl-CoA; LPA(i-13:0/0:0); NAD; NADH; PA(i-13:0/i-14:0); PG(i-13:0/i-14:0); PGP(i-13:0/i-14:0); Phosphate; Pyrophosphate; Water

Steps
1. NADH + Dihydroxyacetone phosphate + Hydrogen Ion => NAD + Glycerol 3-phosphate; enzyme: Glycerol-3-phosphate dehydrogenase [NAD(+)], cytoplasmic (GPD1)
2. Isotridecanoyl-CoA + Glycerol 3-phosphate => Coenzyme A + LPA(i-13:0/0:0); enzyme: Glycerol-3-phosphate acyltransferase 1, mitochondrial (GPAM)
3. LPA(i-13:0/0:0) + Isotetradecanoyl-CoA => Coenzyme A + PA(i-13:0/i-14:0); enzyme: 1-acyl-sn-glycerol-3-phosphate acyltransferase epsilon (AGPAT5)
4. Cytidine triphosphate + PA(i-13:0/i-14:0) => CDP-DG(i-13:0/i-14:0) + Pyrophosphate; enzyme: Phosphatidate cytidylyltransferase 2 (CDS2); EC 2.7.7.41
5. CDP-DG(i-13:0/i-14:0) + Glycerol 3-phosphate => Cytidine monophosphate + PGP(i-13:0/i-14:0); enzyme: CDP-diacylglycerol--glycerol-3-phosphate 3-phosphatidyltransferase, mitochondrial (PGS1); EC 2.7.8.5
6. Water + PGP(i-13:0/i-14:0) => Phosphate + PG(i-13:0/i-14:0); enzyme: Phosphatidylglycerophosphatase and protein-tyrosine phosphatase 1 (PTPMT1)
7. CDP-DG(i-20:0/i-13:0) + PG(i-13:0/i-14:0) => Cytidine monophosphate + CL(i-13:0/i-14:0/i-20:0/i-13:0); enzyme: Cardiolipin synthase (CRLS1)

Linked pathways
Glycolysis via Dihydroxyacetone phosphate

References
PMID 16678169, PMID 21173190, PMID 22409430, PMID 18238778, PMID 16460752, PMID 24549054, PMID 7772607, PMID 14702039, PMID 17974005